Galactose metabolism in Streptomyces bingchenggensis BCW-1
Subsystem of KBase model GCF_000092385.1, a genome-scale metabolic model of Streptomyces bingchenggensis BCW-1. It holds 10 reactions and 25 genes.
The model file names no subsystems; reactions are grouped by the subsystem or pathway that their identifiers have in BiGG, VMH, KEGG or MetaCyc, so a group may be only a fragment of its pathway.

1. ATP:D-tagatose-6-phosphate 1-phosphotransferase, EC 2.7.1.11, 2.7.1.144, 2.7.1.56
   ATP + D-Tagatose 6-phosphate ⇌ ADP + H+ + D-Tagatose 1,6-biphosphate  (cytosol)
   Genes: (SBI_RS31820 and SBI_RS24295) or (SBI_RS18260 and SBI_RS43735 and SBI_RS25640 and SBI_RS38570)

2. D-tagatose 1,6-bisphosphate D-glyceraldehyde-3-phosphate-lyase (glycerone-phosphate-forming), EC 4.1.2.40
   D-Tagatose 1,6-biphosphate ⇌ Glycerone-phosphate + Glyceraldehyde3-phosphate  (cytosol)
   Genes: SBI_RS04645

3. UDPglucose 4-epimerase, EC 5.1.3.2
   UDP-glucose ⇌ UDP-galactose  (cytosol)
   Genes: SBI_RS19160 and SBI_RS11305 and SBI_RS12745 and SBI_RS41370 and SBI_RS44565 and SBI_RS19090 and SBI_RS46195 and SBI_RS21370 and SBI_RS28240 and SBI_RS46950 and SBI_RS39835

4. UTP:alpha-D-galactose-1-phosphate uridylyltransferase, EC 2.7.7.10
   UTP + D-Galactose 1-phosphate ⇌ PPi + UDP-galactose  (cytosol)
   Genes: SBI_RS21375

5. a-galactosidase (stachyose), EC 3.2.1.22
   H2O + Stachyose → Galactose + Melitose  (cytosol)
   Genes: SBI_RS48020 and SBI_RS36125 and SBI_RS36405 and SBI_RS12535

6. melibiose galactohydrolase, EC 3.2.1.22
   H2O + Melibiose ⇌ D-Glucose + Galactose  (cytosol)
   Genes: SBI_RS48020 and SBI_RS36125 and SBI_RS36405 and SBI_RS12535

7. ATP:D-galactose 1-phosphotransferase, EC 2.7.1.6
   ATP + Galactose ⇌ ADP + H+ + D-Galactose 1-phosphate  (cytosol)
   Genes: SBI_RS21365

8. Raffinose galactohydrolase, EC 3.2.1.22
   H2O + Melitose → Sucrose + Galactose  (cytosol)
   Genes: SBI_RS48020 and SBI_RS36125 and SBI_RS36405 and SBI_RS12535

9. Raffinose fructohydrolase, EC 3.2.1.26
   H2O + Melitose → D-Fructose + Melibiose  (cytosol)
   Genes: SBI_RS25340

10. rxn03838, EC 3.2.1.22
   H2O + Manninotriose → Galactose + Melibiose  (cytosol)
   Genes: SBI_RS48020 and SBI_RS36125 and SBI_RS36405 and SBI_RS12535